# Lysine biosynthesis - Streptomyces sp. SCPE 10
KEGG pathway stsc00300
Organism: Streptomyces sp. SCPE 10
The steps and any description are KEGG's general ones. This genome's genes are matched to them by orthology.
Only part of this genome's gene assignments is listed here.
Class: Metabolism > Amino acid metabolism

Reactions
  (2S,4S)-4-Hydroxy-2,3,4,5-tetrahydrodipicolinate => 2,3,4,5-Tetrahydrodipicolinate. 2,3,4,5-Tetrahydrodipicolinate + NAD+ + H2O <=> (2S,4S)-4-Hydroxy-2,3,4,5-tetrahydrodipicolinate + NADH + H+ (R04198, EC 1.17.1.8). Catalysed by 4-hydroxy-tetrahydrodipicolinate reductase: dapB (ACSP97_25930).
  (2S,4S)-4-Hydroxy-2,3,4,5-tetrahydrodipicolinate => 2,3,4,5-Tetrahydrodipicolinate. 2,3,4,5-Tetrahydrodipicolinate + NADP+ + H2O <=> (2S,4S)-4-Hydroxy-2,3,4,5-tetrahydrodipicolinate + NADPH + H+ (R04199, EC 1.17.1.8). Catalysed by 4-hydroxy-tetrahydrodipicolinate reductase: dapB.
  LL-2,6-Diaminoheptanedioate <=> meso-2,6-Diaminoheptanedioate (R02735, EC 5.1.1.7). Catalysed by diaminopimelate epimerase: dapF (ACSP97_26200).
  2,3,4,5-Tetrahydrodipicolinate => N-Succinyl-2-L-amino-6-oxoheptanedioate. Succinyl-CoA + 2,3,4,5-Tetrahydrodipicolinate + H2O <=> CoA + N-Succinyl-2-L-amino-6-oxoheptanedioate (R04365, EC 2.3.1.117). Catalysed by 2,3,4,5-tetrahydropyridine-2,6-dicarboxylate N-succinyltransferase: dapD (ACSP97_09505).
